Phospholipid Biosynthesis in Saccharomyces cerevisiae S288C
Subsystem of cerevisiaeMod3 (notblank/Sacaromises-B-and-C), a genome-scale metabolic model of Saccharomyces cerevisiae S288C. It holds 34 reactions and 32 genes.
The model file names no subsystems; reactions are grouped by the subsystem or pathway that their identifiers have in BiGG, VMH, KEGG or MetaCyc, so a group may be only a fragment of its pathway.

reaction | equation | compartment | EC | gene rule | PMID
DASYNm_SC: CDP Diacylglycerol synthetase  yeast specific  mitochondrial | CTP + H+ + 0.01 Phosphatidate yeast specific <=> 0.01 CDPdiacylglycerol yeast specific + Diphosphate | mitochondria | - | CDS1 [YBR029C] | -
CDPDGPm_SC: CDP diacylglycerol  serine O phosphatidyltransferae  yeast specific  mitochondrial | 0.01 CDPdiacylglycerol yeast specific + Glycerol 3-phosphate <=> CMP + H+ + 0.01 Phosphatidylglycerophosphate yeast specific | mitochondria | - | PGS1 [YCL004W] | -
PGPPAm_SC: Phosphatidylglycerol phosphate phosphatase A  yeast specific  mitochondrial | H2O + 0.01 Phosphatidylglycerophosphate yeast specific => 0.01 Phosphatidylglycerol yeast specific + Phosphate | mitochondria | - | - | -
CLPNSm_SC: Cardiolipin synthase  yeast specific  mitochondrial | 0.01 CDPdiacylglycerol yeast specific + 0.01 Phosphatidylglycerol yeast specific => 0.01 Cardiolipin yeast specific + CMP + H+ | mitochondria | - | CRD1 [YDL142C] | -
PSERSm_SC: Phosphatidylserine synthase  yeast specific  mitochondrial | 0.01 CDPdiacylglycerol yeast specific + L-Serine <=> CMP + H+ + 0.01 Phosphatidylserine yeast specific | mitochondria | - | CHO1 [YER026C] | -
PSERDm_SC: Phosphatidylserine decarboxylase  yeast specific  mitochondrial | H+ + 0.01 Phosphatidylserine yeast specific => CO2 + 0.01 Phosphatidylethanolamine yeast specific | mitochondria | - | PSD1 [YNL169C] | -
GAT1_SC: Glycerol 3 phosphate acyltransferase  glycerol 3 phosphate   yeast specific | 0.02 Decanoyl-CoA (n-C10:0CoA) + 0.06 Dodecanoyl-CoA (n-C12:0CoA) + Glycerol 3-phosphate + 0.17 Hexadecenoyl-CoA (n-C16:1CoA) + 0.09 Octadecynoyl CoA n C182CoA + 0.24 Octadecenoyl-CoA (n-C18:1CoA) + 0.27 Palmitoyl-CoA (n-C16:0CoA) + 0.05 Stearoyl-CoA (n-C18:0CoA) + 0.1 Tetradecanoyl-CoA (n-C14:0CoA) => 0.01 1 Acyl sn glycerol 3 phosphate + CoA | cytosol | - | GPT2 [YKR067W] or SCT1 [YBL011W] | -
AGAT_SC: 1 Acyl glycerol 3 phosphate acyltransferase  yeast specific | 0.01 1 Acyl sn glycerol 3 phosphate + 0.02 Decanoyl-CoA (n-C10:0CoA) + 0.06 Dodecanoyl-CoA (n-C12:0CoA) + 0.17 Hexadecenoyl-CoA (n-C16:1CoA) + 0.09 Octadecynoyl CoA n C182CoA + 0.24 Octadecenoyl-CoA (n-C18:1CoA) + 0.27 Palmitoyl-CoA (n-C16:0CoA) + 0.05 Stearoyl-CoA (n-C18:0CoA) + 0.1 Tetradecanoyl-CoA (n-C14:0CoA) => CoA + 0.01 Phosphatidate yeast specific | cytosol | - | SLC1 [YDL052C] or unknown gene | -
DAGPYP_SC: Diacylglycerol pyrophosphate phosphatase  yeast specific | H2O + 0.01 Phosphatidate yeast specific => 0.01 1 2 Diacylglycerol yeast specific + Phosphate | cytosol | - | LPP1 [YDR503C] or DPP1 [YDR284C] | -
DAGCPT_SC: Diacylglycerol cholinephosphotransferase  yeast specific | 0.01 1 2 Diacylglycerol yeast specific + CDPcholine => CMP + H+ + 0.01 Phosphatidylcholine yeast specific | cytosol | - | CPT1 [YNL130C] or EPT1 [YHR123W] | -
ETHAPT_SC: Ethanolaminephosphotransferase  yeast specific | 0.01 1 2 Diacylglycerol yeast specific + CDPethanolamine <=> CMP + H+ + 0.01 Phosphatidylethanolamine yeast specific | cytosol | - | EPT1 [YHR123W] | -
PETOHM_SC: Phosphatidylethanolamine N methyltransferase  yeast specific | S-Adenosyl-L-methionine + 0.01 Phosphatidylethanolamine yeast specific => S-Adenosyl-L-homocysteine + H+ + 0.01 Phosphatidyl N methylethanolamine yeast specific | cytosol | - | CHO2 [YGR157W] | -
MFAPS_SC: Methylene fatty acyl phospholipid synthase  yeast specific | S-Adenosyl-L-methionine + 0.01 Phosphatidyl N methylethanolamine yeast specific => S-Adenosyl-L-homocysteine + H+ + 0.01 Phosphatidyl N dimethylethanolamine | cytosol | - | OPI3 [YJR073C] | -
PMETM_SC: Phosphatidyl N methylethanolamine N methyltransferase  yeast specific | S-Adenosyl-L-methionine + 0.01 Phosphatidyl N dimethylethanolamine => S-Adenosyl-L-homocysteine + H+ + 0.01 Phosphatidylcholine yeast specific | cytosol | - | OPI3 [YJR073C] | -
DASYN_SC: CDP Diacylglycerol synthetase  yeast specific | CTP + H+ + 0.01 Phosphatidate yeast specific <=> 0.01 CDPdiacylglycerol yeast specific + Diphosphate | cytosol | - | CDS1 [YBR029C] | -
PINOS_SC: Phosphatidylinositol synthase  yeast specific | 0.01 CDPdiacylglycerol yeast specific + Myo-Inositol => CMP + H+ + 0.01 Phosphatidyl 1D myo inositol yeast specific | cytosol | - | PIS1 [YPR113W] | -
PIN3K_SC: 1 phosphatidylinositol 3 kinase  yeast specific | ATP + 0.01 Phosphatidyl 1D myo inositol yeast specific => ADP + H+ + 0.01 Phosphatidyl 1D myo 3 inositol yeast specific | cytosol | - | TOR2 [YKL203C] or VPS34 [YLR240W] or TOR1 [YJR066W] | -
PI3P4K_SC: Phosphatidylinositol 3 phosphate 4 kinase  yeast specific | ATP + 0.01 Phosphatidyl 1D myo 3 inositol yeast specific => ADP + H+ + 0.01 Phosphatidyl 1D myo inositol 3 4 bisphosphate yeast specific | cytosol | - | - | -
PI3P5K_SC: Phosphatidylinositol 3 phosphate 5 kinase  yeast specfic | ATP + 0.01 Phosphatidyl 1D myo 3 inositol yeast specific => ADP + H+ + 0.01 1 Phosphatidyl D myo inositol 3 5 bisphosphate yeast specific | cytosol | - | FAB1 [YFR019W] | -
PI35BP5P_SC: 1 phosphatidylinositol 3 5 bisphosphate 5 phosphatase  yeast specific | H2O + 0.01 1 Phosphatidyl D myo inositol 3 5 bisphosphate yeast specific => Phosphate + 0.01 Phosphatidyl 1D myo 3 inositol yeast specific | cytosol | - | INP52 [YNL106C] or INP53 [YOR109W] or SAC1 [YKL212W] | -
PIN4K_SC: Phosphatidylinositol 4 kinase  yeast specific | ATP + 0.01 Phosphatidyl 1D myo inositol yeast specific => ADP + H+ + 0.01 Phosphatidyl 1D myo 4 inositol yeast specific | cytosol | - | PIK1 [YNL267W] or STT4 [YLR305C] | -
PI4P5K_SC: Phosphatidylinositol 4 phosphate 5 kinase  yeast specfic | ATP + 0.01 Phosphatidyl 1D myo 4 inositol yeast specific => ADP + H+ + 0.01 1 Phosphatidyl D myo inositol 4 5 bisphosphate yeast specific | cytosol | - | MSS4 [YDR208W] | -
PI45BP5P_SC: 1 phosphatidylinositol 4 5 bisphosphate 5 phosphatase  yeast specific | H2O + 0.01 1 Phosphatidyl D myo inositol 4 5 bisphosphate yeast specific => Phosphate + 0.01 Phosphatidyl 1D myo 4 inositol yeast specific | cytosol | - | INP52 [YNL106C] or INP53 [YOR109W] or INP54 [YOL065C] or INP51 [YIL002C] | -
PI45BPP_SC: 1 phosphatidylinositol 4 5 bisphosphate phosphodiesterase  yeast specific | H2O + 0.01 1 Phosphatidyl D myo inositol 4 5 bisphosphate yeast specific => 0.01 1 2 Diacylglycerol yeast specific + H+ + 1D myo Inositol 1 4 5 trisphosphate | cytosol | - | PLC1 [YPL268W] | -
PSERS_SC: Phosphatidylserine synthase  yeast specific | 0.01 CDPdiacylglycerol yeast specific + L-Serine <=> CMP + H+ + 0.01 Phosphatidylserine yeast specific | cytosol | - | CHO1 [YER026C] | -
PAK_SC: Phosphatidate kinase  yeast specific | ATP + 0.01 Phosphatidate yeast specific => ADP + 0.01 Diacylglycerol pyrophosphate yeast specific | cytosol | - | - | -
LPP_SC: Lipid phosphate phosphatase  yeast specific | 0.01 Diacylglycerol pyrophosphate yeast specific + H2O => H+ + 0.01 Phosphatidate yeast specific + Phosphate | cytosol | - | DPP1 [YDR284C] or LPP1 [YDR503C] | -
GAT2_SC: Glycerol 3 phosphate acyltransferase  glycerone phosphate   yeast specific | 0.02 Decanoyl-CoA (n-C10:0CoA) + 0.06 Dodecanoyl-CoA (n-C12:0CoA) + Dihydroxyacetone phosphate + 0.17 Hexadecenoyl-CoA (n-C16:1CoA) + 0.09 Octadecynoyl CoA n C182CoA + 0.24 Octadecenoyl-CoA (n-C18:1CoA) + 0.27 Palmitoyl-CoA (n-C16:0CoA) + 0.05 Stearoyl-CoA (n-C18:0CoA) + 0.1 Tetradecanoyl-CoA (n-C14:0CoA) => 0.01 1 Acyl glycerone 3 phosphate yeast specific + CoA | cytosol | - | GPT2 [YKR067W] or SCT1 [YBL011W] | -
ADHAPR_SC: Acyldihydroxyacetonephosphate reductase  yeast specific | 0.01 1 Acyl glycerone 3 phosphate yeast specific + H+ + NADPH => 0.01 1 Acyl sn glycerol 3 phosphate + NADP+ | cytosol | - | AYR1 [YIL124W] | -
LPCAT_SC: Lyso phosphatidylcholine acyltransferase acyltransferase  yeast specific | 0.01 1 Acyl sn glycerol 3 phosphocholine yeast specific + 0.02 Decanoyl-CoA (n-C10:0CoA) + 0.06 Dodecanoyl-CoA (n-C12:0CoA) + 0.17 Hexadecenoyl-CoA (n-C16:1CoA) + 0.09 Octadecynoyl CoA n C182CoA + 0.24 Octadecenoyl-CoA (n-C18:1CoA) + 0.27 Palmitoyl-CoA (n-C16:0CoA) + 0.05 Stearoyl-CoA (n-C18:0CoA) + 0.1 Tetradecanoyl-CoA (n-C14:0CoA) => CoA + 0.01 Phosphatidylcholine yeast specific | cytosol | - | TAZ1 [YPR140W] | -
MI13456PKn: Inositol 1 3 4 5 6 pentakisphosphate 2 kinase  nuclear | ATP + 1D myo Inositol 1 3 4 5 6 pentakisphosphate => ADP + H+ + Myo-Inositol hexakisphosphate | nucleus | - | IPK1 [YDR315C] | -
PIN4Kn_SC: Phosphatidylinositol 4 kinase  nuclear  yeast specifc | ATP + 0.01 Phosphatidyl 1D myo inositol yeast specific => ADP + H+ + 0.01 Phosphatidyl 1D myo 4 inositol yeast specific | nucleus | - | PIK1 [YNL267W] | -
PSERDg_SC: Phosphatidylserine decarboxylase  yeast specific  Golgi | H+ + 0.01 Phosphatidylserine yeast specific => CO2 + 0.01 Phosphatidylethanolamine yeast specific | golgi apparatus | - | PSD2 [YGR170W] | -
PSERDv_SC: Phosphatidylserine decarboxylase  yeast specific  vacuolar | H+ + 0.01 Phosphatidylserine yeast specific => CO2 + 0.01 Phosphatidylethanolamine yeast specific | vacuole | - | PSD2 [YGR170W] | -

Genes: AYR1, SLC1, PGS1, CRD1, CPT1, EPT1, LPP1, DPP1, CDS1, GPT2, SCT1, TAZ1, OPI3, IPK1, CHO2, INP52, INP53, SAC1, FAB1, INP54, INP51, PLC1, MSS4, TOR2, VPS34, TOR1, PIK1, STT4, PIS1, PSD2, PSD1, CHO1